Alcanivorax-pacificus (paromita98/RECONSTRUCTION-OF-GENOME-SCALE-METABOLIC-MODEL): PWY-8187
Organism: Isoalcanivorax pacificus
9 reactions and 1 gene.

- 2-Oxoglutarate + Ornithine <=> L-Glutamate + L-Glutamate5-semialdehyde in the cytosol. L-Ornithine:2-oxo-acid aminotransferase (EC 2.6.1.13), no gene assigned.
- L-Glutamate5-semialdehyde => H2O + H+ + 1-Pyrroline-5-carboxylate in the cytosol. L-glutamate 5-semialdehyde dehydratase (spontaneous), no gene assigned.
- 2 H+ + NADH + 1-Pyrroline-5-carboxylate => NAD + L-Proline in the cytosol. L-Proline:NAD+ 5-oxidoreductase (EC 1.5.1.2), no gene assigned.
- L-Proline + Ubiquinone-8 => H+ + 1-Pyrroline-5-carboxylate + Ubiquinol-8 in the cytosol. proline oxidase (EC 1.5.1.2), no gene assigned.
- 2 H+ + NADPH + 1-Pyrroline-5-carboxylate => NADP + L-Proline in the cytosol. L-Proline:NADP+ 5-oxidoreductase (EC 1.5.1.2), no gene assigned.
- 2-Oxoglutarate + Ornithine => H2O + H+ + L-Glutamate + 3,4-Dihydro-2H-Pyrrole-2-carboxylate in the cytosol. L-ornithine:2-oxoglutarate aminotransferase (EC 2.6.1.13), no gene assigned.
- Carbamoylphosphate + Ornithine => Phosphate + H+ + Citrulline in the cytosol. Carbamoyl-phosphate:L-ornithine carbamoyltransferase (EC 2.1.3.3), encoded by NZ_CP004387_1_1331306_1330410.
- NAD + trans-4-Hydroxy-L-proline => 2 H+ + NADH + 3-Hydroxy-L-1-pyrroline-5-carboxylate in the cytosol. trans-4-Hydroxy-L-proline:NAD+ 5-oxidoreductase (EC 1.5.1.2), no gene assigned.
- NADP + trans-4-Hydroxy-L-proline => 2 H+ + NADPH + 3-Hydroxy-L-1-pyrroline-5-carboxylate in the cytosol. trans-4-Hydroxy-L-proline:NADP+ 5-oxidoreductase (EC 1.5.1.2), no gene assigned.